A KEGG organism pathway
Organism: Mycoplasmoides gallisepticum WI01_2001.043-13-2P (Prokaryotes > Bacteria > Mycoplasmatota > Mycoplasmoides)
Derived from the reference map by orthology, which does not show that the pathway is active here.

## Reactions
- Phosphatidate => CDP-diacylglycerol. CTP + Phosphatidate <=> Diphosphate + CDP-diacylglycerol (R01799, EC 2.7.7.41). Catalysed by phosphatidate cytidylyltransferase: cdsA (HFMG01WIA_0656).
- sn-Glycerol 3-phosphate <=> Glycerone phosphate. sn-Glycerol 3-phosphate + NAD+ <=> Glycerone phosphate + NADH + H+ (R00842, EC 1.1.1.94). Catalysed by glycerol-3-phosphate dehydrogenase (NAD(P)+): gpsA (HFMG01WIA_2120).
- 1-Acyl-sn-glycerol 3-phosphate => Phosphatidate. Phosphatidate + CoA <=> 1-Acyl-sn-glycerol 3-phosphate + Acyl-CoA (R02241, EC 2.3.1.51). Catalysed by 1-acyl-sn-glycerol-3-phosphate acyltransferase: plsC (HFMG01WIA_2995).
- sn-Glycerol 3-phosphate <=> Glycerone phosphate. sn-Glycerol 3-phosphate + NADP+ <=> Glycerone phosphate + NADPH + H+ (R00844, EC 1.1.1.94). Catalysed by glycerol-3-phosphate dehydrogenase (NAD(P)+): gpsA.
- sn-Glycerol 3-phosphate <=> Glycerone phosphate. sn-Glycerol 3-phosphate + FAD <=> Glycerone phosphate + FADH2 (R00848, EC 1.1.5.3). Catalysed by glycerol-3-phosphate dehydrogenase: glpO (HFMG01WIA_0099).
- sn-Glycerol 3-phosphate => 1-Acyl-sn-glycerol 3-phosphate. Acyl phosphate + sn-Glycerol 3-phosphate <=> 1-Acyl-sn-glycerol 3-phosphate + Orthophosphate (R12241, EC 2.3.1.275). Catalysed by acyl phosphate:glycerol-3-phosphate acyltransferase: HFMG01WIA_2872.
- CDP-diacylglycerol => Phosphatidylglycerophosphate. CDP-diacylglycerol + sn-Glycerol 3-phosphate <=> CMP + Phosphatidylglycerophosphate (R01801, EC 2.7.8.5). Catalysed by CDP-diacylglycerol---glycerol-3-phosphate 3-phosphatidyltransferase: pgsA (HFMG01WIA_1973).

This pathway is Glycerophospholipid metabolism - Mycoplasmoides gallisepticum WI01_2001.043-13-2P.
KEGG pathway mgw00564
Class: Metabolism > Lipid metabolism
